One subsystem of P1_A9 (Mvgnu/glyclact), a genome-scale metabolic model of an organism or community that the file does not name: 7 reactions and 1 gene.
The model file names no subsystems; reactions are grouped by the subsystem or pathway that their identifiers have in BiGG, VMH, KEGG or MetaCyc, so a group may be only a fragment of its pathway.

1. 4 hydroxyphenylacetate 3 monooxygenase nadh, EC 1.14.14.9
   4 Hydroxyphenylacetic acid C8H8O3 + H+ + NADH + O2 => 3-4-Dihydroxyphenylacetate + H2O + NAD+  (cytosol)

2. 3 4 dihydroxyphenylacetate 2 3 dioxygenase, EC 1.13.11.15
   3-4-Dihydroxyphenylacetate + O2 => 2-Hydroxy-5-carboxymethylmuconate-Semialdehyde + H+  (cytosol)

3. 4 carboxy 2 hydroxymuconate 6 semialdehyde dehydrogenase, EC 1.1.1.312, 1.2.1.60
   2-Hydroxy-5-carboxymethylmuconate-Semialdehyde + H2O + NAD+ => 5-Carboxymethyl-2-hydroxymuconate + 2 H+ + NADH  (cytosol)

4. 5 carboxymethyl 2 hydroxymuconate delta isomerase, EC 5.3.3.10
   5-Carboxymethyl-2-hydroxymuconate => 5-Carboxy-2-oxohept-3-enedioate  (cytosol)

5. 5 carboxy 2 oxohept 3 enedioate decarboxylation
   5-Carboxy-2-oxohept-3-enedioate + H+ => 2-Hydroxyhepta-2-4-dienedioate + CO2  (cytosol)
   Genes: OCCDPDAO_03604

6. 2hh24dd hydratase
   2-Hydroxyhepta-2-4-dienedioate + H2O => 4-Hydroxy-2-ketopimelate  (cytosol)

7. 4h2kpi Lyase, EC 4.1.2.52
   4-Hydroxy-2-ketopimelate => Pyruvate + Succinic semialdehyde  (cytosol)

Subsystem: 4 hydroxyphenylacetate catabolism